One subsystem of AA3 (Toepfer-Lab/C7-maize-syncom), a genome-scale metabolic model of an organism or community that the file does not name: 5 reactions and 3 genes.
The model file names no subsystems; reactions are grouped by the subsystem or pathway that their identifiers have in BiGG, VMH, KEGG or MetaCyc, so a group may be only a fragment of its pathway.

1. Benzylsuccinate synthase, EC 4.1.99.11
   Fumarate + Toluene ⇌ Benzylsuccinate  (cytosol)

2. Benzylsuccinate CoA-transferase, EC 2.8.3.15
   Benzylsuccinate + Succinyl-CoA ⇌ Benzylsuccinyl-CoA + Succinate  (cytosol)
   Genes: WP_079237082.1 and WP_079237083.1

3. Benzylsuccinyl-CoA dehydrogenase
   Benzylsuccinyl-CoA + FAD ⇌ FADH2 + E-Phenylitaconyl-CoA  (cytosol)

4. Phenylitaconyl-CoA hydratase, EC 4.2.1.-
   H2O + E-Phenylitaconyl-CoA ⇌ (Hydroxymethylphenyl)succinyl-CoA  (cytosol)

5. 2-[hydroxy(phenyl)methyl]-succinyl-CoA dehydrogenase
   (Hydroxymethylphenyl)succinyl-CoA + NAD+ ⇌ H+ + NADH + O-Succinylbenzoyl-CoA  (cytosol)
   Genes: WP_079237650.1

Genes: WP_079237082.1, WP_079237083.1, WP_079237650.1

Subsystem: Aromatic Compound degradation